# Microbial metabolism in diverse environments - Staphylococcus aureus subsp. aureus 71193 (MSSA)
KEGG pathway sud01120
Organism: Staphylococcus aureus subsp. aureus 71193 (MSSA) (Prokaryotes > Bacteria > Bacilli > Staphylococcus)
Genes are placed on KEGG's reference pathway by orthology. The organism may not use every step.
Class: Pathway map

## Pentose phosphate pathway (Pentose phosphate cycle) (module M00004, complete in this genome)
(1) beta-D-Glucose 6-phosphate <=> D-Glucono-1,5-lactone 6-phosphate. beta-D-Glucose 6-phosphate + NADP+ <=> D-Glucono-1,5-lactone 6-phosphate + NADPH + H+ (R02736, EC 1.1.1.363, 1.1.1.49). Catalysed by glucose-6-phosphate 1-dehydrogenase: ST398NM01_1571. Alternatively: beta-D-Glucose 6-phosphate + NAD+ <=> D-Glucono-1,5-lactone 6-phosphate + NADH + H+ (R10907, EC 1.1.1.363). Catalysed by glucose-6-phosphate 1-dehydrogenase: ST398NM01_1571.
(2) D-Glucono-1,5-lactone 6-phosphate <=> 6-Phospho-D-gluconate. D-Glucono-1,5-lactone 6-phosphate + H2O <=> 6-Phospho-D-gluconate (R02035, EC 3.1.1.31). Catalysed by 6-phosphogluconolactonase: ST398NM01_2016.
(3) 6-Phospho-D-gluconate <=> D-Ribulose 5-phosphate. 6-Phospho-D-gluconate + NADP+ <=> D-Ribulose 5-phosphate + CO2 + NADPH + H+ (R01528, EC 1.1.1.44). Catalysed by 6-phosphogluconate dehydrogenase: ST398NM01_1576. Alternatively: 6-Phospho-D-gluconate + NAD+ <=> D-Ribulose 5-phosphate + CO2 + NADH + H+ (R10221, EC 1.1.1.343). Catalysed by 6-phosphogluconate dehydrogenase: ST398NM01_1576.
(4) D-Ribulose 5-phosphate <=> D-Xylulose 5-phosphate (R01529, EC 5.1.3.1). Catalysed by ribulose-phosphate 3-epimerase: ST398NM01_1221.
(5) From the product of step 3: D-Ribulose 5-phosphate <=> D-Ribose 5-phosphate. D-Ribose 5-phosphate <=> D-Ribulose 5-phosphate (R01056, EC 5.3.1.6). Catalysed by ribose 5-phosphate isomerase A: ST398NM01_2388.
(6) D-Ribose 5-phosphate + D-Xylulose 5-phosphate <=> Sedoheptulose 7-phosphate + D-Glyceraldehyde 3-phosphate. Sedoheptulose 7-phosphate + D-Glyceraldehyde 3-phosphate <=> D-Ribose 5-phosphate + D-Xylulose 5-phosphate (R01641, EC 2.2.1.1). Catalysed by transketolase: ST398NM01_1344.
(7) Sedoheptulose 7-phosphate + D-Glyceraldehyde 3-phosphate <=> D-Erythrose 4-phosphate + D-Fructose 6-phosphate (R08575, EC 2.2.1.2). Catalysed by transaldolase: ST398NM01_1832.
(8) D-Erythrose 4-phosphate + D-Xylulose 5-phosphate <=> D-Fructose 6-phosphate + D-Glyceraldehyde 3-phosphate. D-Fructose 6-phosphate + D-Glyceraldehyde 3-phosphate <=> D-Erythrose 4-phosphate + D-Xylulose 5-phosphate (R01067, EC 2.2.1.1). Catalysed by transketolase: ST398NM01_1344.
(9) D-Fructose 6-phosphate <=> alpha-D-Glucose 6-phosphate. alpha-D-Glucose 6-phosphate <=> D-Fructose 6-phosphate (R13199, EC 5.3.1.9). Catalysed by glucose-6-phosphate isomerase: ST398NM01_0945.
(10) alpha-D-Glucose 6-phosphate <=> beta-D-Glucose 6-phosphate (R02739, EC 5.3.1.9). Catalysed by glucose-6-phosphate isomerase: ST398NM01_0945.

## Formaldehyde assimilation, ribulose monophosphate pathway (module M00345, complete in this genome)
(1) D-Ribulose 5-phosphate + Formaldehyde <=> D-arabino-Hex-3-ulose 6-phosphate (R05338, EC 4.1.2.43). Catalysed by 3-hexulose-6-phosphate synthase: ST398NM01_0645.
(2) D-arabino-Hex-3-ulose 6-phosphate <=> D-Fructose 6-phosphate (R05339, EC 5.3.1.27). Catalysed by 6-phospho-3-hexuloisomerase: ST398NM01_0646.
(3) D-Fructose 6-phosphate <=> D-Fructose 1,6-bisphosphate. ATP + D-Fructose 6-phosphate <=> ADP + D-Fructose 1,6-bisphosphate (R00756, EC 2.7.1.11). Catalysed by 6-phosphofructokinase 1: ST398NM01_1752.
(4) D-Fructose 1,6-bisphosphate <=> D-Glyceraldehyde 3-phosphate. D-Fructose 1,6-bisphosphate <=> Glycerone phosphate + D-Glyceraldehyde 3-phosphate (R01068, EC 4.1.2.13). Catalysed by fructose-bisphosphate aldolase, class I: ST398NM01_2654; fructose-bisphosphate aldolase, class II: ST398NM01_2167.

## Phosphate acetyltransferase-acetate kinase pathway, acetyl-CoA => acetate (module M00579, complete in this genome)
(1) Acetyl-CoA <=> Acetyl phosphate. Acetyl-CoA + Orthophosphate <=> CoA + Acetyl phosphate (R00230, EC 2.3.1.8). Catalysed by phosphate acetyltransferase: ST398NM01_0662.
(2) Acetyl phosphate <=> Acetate. ATP + Acetate <=> ADP + Acetyl phosphate (R00315, EC 2.7.2.1). Catalysed by acetate kinase: ST398NM01_1764.

## Reductive pentose phosphate cycle (Calvin cycle) (module M00165, partly present)
(1) CO2 + D-Ribulose 1,5-bisphosphate <=> 3-Phospho-D-glycerate. Reaction R00024. No gene is listed for this step.
(2) 3-Phospho-D-glycerate <=> 3-Phospho-D-glyceroyl phosphate. ATP + 3-Phospho-D-glycerate <=> ADP + 3-Phospho-D-glyceroyl phosphate (R01512, EC 2.7.2.3). Catalysed by phosphoglycerate kinase: ST398NM01_0852.
(3) 3-Phospho-D-glyceroyl phosphate <=> D-Glyceraldehyde 3-phosphate. D-Glyceraldehyde 3-phosphate + Orthophosphate + NAD+ <=> 3-Phospho-D-glyceroyl phosphate + NADH + H+ (R01061, EC 1.2.1.12, 1.2.1.59). Catalysed by glyceraldehyde 3-phosphate dehydrogenase (phosphorylating): ST398NM01_0851; glyceraldehyde-3-phosphate dehydrogenase (NAD(P)+) (phosphorylating): ST398NM01_1741. Alternatively: D-Glyceraldehyde 3-phosphate + Orthophosphate + NADP+ <=> 3-Phospho-D-glyceroyl phosphate + NADPH + H+ (R01063, EC 1.2.1.59). Catalysed by glyceraldehyde-3-phosphate dehydrogenase (NAD(P)+) (phosphorylating): ST398NM01_1741.
(4) D-Glyceraldehyde 3-phosphate <=> Glycerone phosphate (R01015, EC 5.3.1.1). Catalysed by triosephosphate isomerase (TIM): ST398NM01_0853.
(5) D-Glyceraldehyde 3-phosphate + Glycerone phosphate <=> D-Fructose 1,6-bisphosphate. Reaction R01068 (ST398NM01_2654, ST398NM01_2167), as in step 4 of module M00345.
(6) D-Fructose 1,6-bisphosphate <=> D-Fructose 6-phosphate. D-Fructose 1,6-bisphosphate + H2O <=> D-Fructose 6-phosphate + Orthophosphate (R00762, EC 3.1.3.11). Catalysed by fructose-1,6-bisphosphatase III: ST398NM01_2568.
(7) D-Fructose 6-phosphate + D-Glyceraldehyde 3-phosphate <=> D-Erythrose 4-phosphate + D-Xylulose 5-phosphate. Reaction R01067 (ST398NM01_1344), as in step 8 of module M00004.
(8) D-Erythrose 4-phosphate + Glycerone phosphate <=> Sedoheptulose 1,7-bisphosphate. Sedoheptulose 1,7-bisphosphate <=> Glycerone phosphate + D-Erythrose 4-phosphate (R01829, EC 4.1.2.13). Catalysed by fructose-bisphosphate aldolase, class I: ST398NM01_2654; fructose-bisphosphate aldolase, class II: ST398NM01_2167.
(9) From the product of step 7: D-Erythrose 4-phosphate + D-Fructose 6-phosphate <=> Sedoheptulose 7-phosphate + D-Glyceraldehyde 3-phosphate. Reaction R08575 (ST398NM01_1832), as in step 7 of module M00004.
(10) From the product of step 8: Sedoheptulose 1,7-bisphosphate <=> Sedoheptulose 7-phosphate. Reaction R01845. No gene is listed for this step.
(11) Sedoheptulose 7-phosphate + D-Glyceraldehyde 3-phosphate <=> D-Ribose 5-phosphate + D-Xylulose 5-phosphate. Reaction R01641 (ST398NM01_1344), as in step 6 of module M00004.
(12) D-Ribose 5-phosphate <=> D-Ribulose 5-phosphate. Reaction R01056 (ST398NM01_2388), as in step 5 of module M00004.
(13) From the product of step 11: D-Xylulose 5-phosphate <=> D-Ribulose 5-phosphate. Reaction R01529 (ST398NM01_1221), as in step 4 of module M00004.
(14) D-Ribulose 5-phosphate <=> D-Ribulose 1,5-bisphosphate. Reaction R01523. No gene is listed for this step.

## Reductive citrate cycle (Arnon-Buchanan cycle) (module M00173, partly present)
(1) Acetyl-CoA <=> Pyruvate. 2 Reduced ferredoxin + Acetyl-CoA + CO2 + 2 H+ <=> 2 Oxidized ferredoxin + Pyruvate + CoA (R01196, EC 1.2.7.11). Catalysed by 2-oxoglutarate/2-oxoacid ferredoxin oxidoreductase subunit alpha: ST398NM01_1291; 2-oxoglutarate/2-oxoacid ferredoxin oxidoreductase subunit beta: ST398NM01_1292.
(2) Pyruvate <=> Phosphoenolpyruvate. Reaction R00199 or R00206. No gene is listed for this step.
(3) Phosphoenolpyruvate <=> Oxaloacetate. Reaction R00345. No gene is listed for this step.
  Alternative to steps 2-3: Pyruvate <=> Oxaloacetate. ATP + Pyruvate + HCO3- <=> ADP + Orthophosphate + Oxaloacetate (R00344, EC 6.4.1.1). Catalysed by pyruvate carboxylase: ST398NM01_1111.
(4) Oxaloacetate <=> (S)-Malate. Reaction R00342. No gene is listed for this step.
(5) (S)-Malate <=> Fumarate. (S)-Malate <=> Fumarate + H2O (R01082, EC 4.2.1.2). Catalysed by fumarate hydratase, class II: ST398NM01_1917.
(6) Fumarate <=> Succinate. Quinone + Succinate <=> Hydroquinone + Fumarate (R02164, EC 1.3.5.1). Catalysed by succinate dehydrogenase flavoprotein subunit: ST398NM01_1144; succinate dehydrogenase iron-sulfur subunit: ST398NM01_1145; succinate dehydrogenase cytochrome b subunit: ST398NM01_1143.
(7) Succinate <=> Succinyl-CoA. ATP + Succinate + CoA <=> ADP + Orthophosphate + Succinyl-CoA (R00405, EC 6.2.1.5). Catalysed by succinyl-CoA synthetase alpha subunit: ST398NM01_1246; succinyl-CoA synthetase beta subunit: ST398NM01_1245.
(8) Succinyl-CoA <=> 2-Oxoglutarate. 2 Reduced ferredoxin + Succinyl-CoA + CO2 + 2 H+ <=> 2 Oxidized ferredoxin + 2-Oxoglutarate + CoA (R01197, EC 1.2.7.11, 1.2.7.3). Catalysed by 2-oxoglutarate/2-oxoacid ferredoxin oxidoreductase subunit alpha: ST398NM01_1291; 2-oxoglutarate/2-oxoacid ferredoxin oxidoreductase subunit beta: ST398NM01_1292.
(9) 2-Oxoglutarate <=> Isocitrate. Isocitrate + NADP+ <=> 2-Oxoglutarate + CO2 + NADPH + H+ (R00267, EC 1.1.1.42). Catalysed by isocitrate dehydrogenase: ST398NM01_1748.
(10) Isocitrate <=> cis-Aconitate. Isocitrate <=> cis-Aconitate + H2O (R01900, EC 4.2.1.3). Catalysed by aconitate hydratase A / 2-methylisocitrate dehydratase: ST398NM01_1352.
(11) cis-Aconitate <=> Citrate. Citrate <=> cis-Aconitate + H2O (R01325, EC 4.2.1.3). Catalysed by aconitate hydratase A / 2-methylisocitrate dehydratase: ST398NM01_1352.
(12) Citrate <=> (3S)-Citryl-CoA. Reaction R01322. No gene is listed for this step.
(13) (3S)-Citryl-CoA <=> Oxaloacetate + Acetyl-CoA. Reaction R00354. No gene is listed for this step.

## Assimilatory nitrate reduction, nitrate => ammonia (module M00531, partly present)
(1) Nitrate <=> Nitrite. Nitrite + Acceptor + H2O <=> Nitrate + Reduced acceptor (R00798, EC 1.7.99.-). Catalysed by nitrate reductase / nitrite oxidoreductase, alpha subunit: ST398NM01_2450; nitrate reductase / nitrite oxidoreductase, beta subunit: ST398NM01_2449; nitrate reductase gamma subunit: ST398NM01_2447.
(2) Nitrite <=> Ammonia. Ammonia + 3 NAD+ + 2 H2O <=> Nitrite + 3 NADH + 3 H+ (R00787, EC 1.7.1.4). Catalysed by nitrite reductase [NAD(P)H] small subunit: ST398NM01_2452; nitrite reductase [NAD(P)H] large subunit: ST398NM01_2453. Alternatively: Ammonia + 3 NADP+ + 2 H2O <=> Nitrite + 3 NADPH + 3 H+ (R00789, EC 1.7.1.4). Catalysed by nitrite reductase [NAD(P)H] small subunit: ST398NM01_2452; nitrite reductase [NAD(P)H] large subunit: ST398NM01_2453.

## Further reactions
  Acetyl-CoA <=> Malonyl-CoA. ATP + Acetyl-CoA + HCO3- <=> ADP + Orthophosphate + Malonyl-CoA (R00742, EC 6.4.1.2). Catalysed by acetyl-CoA carboxylase, biotin carboxylase subunit: ST398NM01_1592, ST398NM01_1670; acetyl-CoA carboxylase carboxyl transferase subunit alpha: ST398NM01_1753; acetyl-CoA carboxylase carboxyl transferase subunit beta: ST398NM01_1754; acetyl-CoA carboxylase biotin carboxyl carrier protein: ST398NM01_1593, ST398NM01_1671.
  Propenoyl-CoA <=> Propanoyl-CoA. Propanoyl-CoA + NADP+ <=> Propenoyl-CoA + NADPH + H+ (R00919, EC 1.3.1.-). Catalysed by acrylyl-CoA reductase (NADPH): ST398NM01_2424.
  (S)-3-Hydroxybutanoyl-CoA <=> Acetoacetyl-CoA. (S)-3-Hydroxybutanoyl-CoA + NAD+ <=> Acetoacetyl-CoA + NADH + H+ (R01975, EC 1.1.1.35). Catalysed by 3-hydroxyacyl-CoA dehydrogenase: ST398NM01_0242.
  Acetoacetyl-CoA <=> Acetyl-CoA. 2 Acetyl-CoA <=> CoA + Acetoacetyl-CoA (R00238, EC 2.3.1.16, 2.3.1.9). Catalysed by acetyl-CoA C-acetyltransferase: ST398NM01_0434, ST398NM01_0650; acetyl-CoA acyltransferase: ST398NM01_0241.
  Catechol <=> 2-Hydroxymuconate semialdehyde. Catechol + Oxygen <=> 2-Hydroxymuconate semialdehyde (R00816, EC 1.13.11.2). Catalysed by catechol 2,3-dioxygenase: ST398NM01_1192, ST398NM01_2574.
  2-Hydroxymuconate <=> gamma-Oxalocrotonate (R03966, EC 5.3.2.6). Catalysed by 4-oxalocrotonate tautomerase: ST398NM01_1364.
  Acetaldehyde <=> Acetyl-CoA. Acetaldehyde + CoA + NAD+ <=> Acetyl-CoA + NADH + H+ (R00228, EC 1.2.1.10). Catalysed by acetaldehyde dehydrogenase / alcohol dehydrogenase: ST398NM01_0162.
  4-Methylcatechol <=> 2-Hydroxy-5-methyl-cis,cis-muconic semialdehyde. 4-Methylcatechol + Oxygen <=> 2-Hydroxy-5-methyl-cis,cis-muconic semialdehyde (R05295, EC 1.13.11.2). Catalysed by catechol 2,3-dioxygenase: ST398NM01_1192, ST398NM01_2574.
  2-Hydroxy-5-methyl-cis,cis-muconate <=> 2-Oxo-5-methyl-cis-muconate (R05389, EC 5.3.2.6). Catalysed by 4-oxalocrotonate tautomerase: ST398NM01_1364.
  Oxaloacetate + Acetyl-CoA <=> Citrate. Citrate + CoA <=> Acetyl-CoA + H2O + Oxaloacetate (R00351, EC 2.3.3.5). Catalysed by 2-methylcitrate synthase: ST398NM01_1749.
  Isocitrate <=> Oxalosuccinate. Isocitrate + NADP+ <=> Oxalosuccinate + NADPH + H+ (R01899, EC 1.1.1.42). Catalysed by isocitrate dehydrogenase: ST398NM01_1748.
  Oxalosuccinate <=> 2-Oxoglutarate. Oxalosuccinate <=> 2-Oxoglutarate + CO2 (R00268, EC 1.1.1.42). Catalysed by isocitrate dehydrogenase: ST398NM01_1748.
  2-Oxoglutarate <=> L-Glutamate. L-Glutamate + NADP+ + H2O <=> 2-Oxoglutarate + Ammonia + NADPH + H+ (R00248, EC 1.4.1.13). Catalysed by glutamate synthase (NADPH) large chain: ST398NM01_0537; glutamate synthase (NADPH) small chain: ST398NM01_0538.
  Glutaryl-CoA <=> Crotonoyl-CoA. Glutaryl-CoA + Electron-transferring flavoprotein <=> Crotonoyl-CoA + Reduced electron-transferring flavoprotein + CO2 (R02488, EC 1.3.8.6). Catalysed by glutaryl-CoA dehydrogenase: ST398NM01_0243.
  Glycine <=> L-Serine. 5,10-Methylenetetrahydrofolate + Glycine + H2O <=> Tetrahydrofolate + L-Serine (R00945, EC 2.1.2.1). Catalysed by glycine hydroxymethyltransferase: ST398NM01_2155.
  Hydroxypyruvate <=> D-Glycerate. D-Glycerate + NAD+ <=> Hydroxypyruvate + NADH + H+ (R01388, EC 1.1.1.26). Catalysed by glyoxylate reductase: ST398NM01_0913.
  D-Glycerate <=> 2-Phospho-D-glycerate. D-Glycerate + ATP <=> 2-Phospho-D-glycerate + ADP (R08572, EC 2.7.1.165). Catalysed by glycerate 2-kinase: ST398NM01_0818, ST398NM01_2484.
  2-Phospho-D-glycerate <=> Phosphoenolpyruvate. 2-Phospho-D-glycerate <=> Phosphoenolpyruvate + H2O (R00658, EC 4.2.1.11). Catalysed by enolase 1/2/3: ST398NM01_0855.
  3-Oxoadipyl-CoA <=> Succinyl-CoA. Succinyl-CoA + Acetyl-CoA <=> CoA + 3-Oxoadipyl-CoA (R00829, EC 2.3.1.16). Catalysed by acetyl-CoA acyltransferase: ST398NM01_0241.
  Acetate <=> Acetyl-CoA. ATP + Acetate + CoA <=> AMP + Diphosphate + Acetyl-CoA (R00235, EC 6.2.1.1). Catalysed by acetyl-CoA synthetase: ST398NM01_1785, ST398NM01_2656.
  Formate + Tetrahydrofolate <=> 10-Formyltetrahydrofolate. Tetrahydrofolate + Formate + ATP <=> ADP + Orthophosphate + 10-Formyltetrahydrofolate (R00943, EC 6.3.4.3). Catalysed by formate--tetrahydrofolate ligase: ST398NM01_1784.
  10-Formyltetrahydrofolate <=> 5,10-Methenyltetrahydrofolate. 5,10-Methenyltetrahydrofolate + H2O <=> 10-Formyltetrahydrofolate + H+ (R01655, EC 3.5.4.9). Catalysed by methylenetetrahydrofolate dehydrogenase (NADP+) / methenyltetrahydrofolate cyclohydrolase: ST398NM01_1061.
  5,10-Methenyltetrahydrofolate <=> 5,10-Methylenetetrahydrofolate. 5,10-Methylenetetrahydrofolate + NADP+ <=> 5,10-Methenyltetrahydrofolate + NADPH (R01220, EC 1.5.1.5). Catalysed by methylenetetrahydrofolate dehydrogenase (NADP+) / methenyltetrahydrofolate cyclohydrolase: ST398NM01_1061.
  5,10-Methylenetetrahydrofolate <=> 5-Methyltetrahydrofolate. 5-Methyltetrahydrofolate + NAD+ <=> 5,10-Methylenetetrahydrofolate + NADH + H+ (R07168, EC 1.5.1.54). Catalysed by methionine synthase / methylenetetrahydrofolate reductase (NADH): ST398NM01_0437.
  L-Aspartate <=> 4-Phospho-L-aspartate. ATP + L-Aspartate <=> ADP + 4-Phospho-L-aspartate (R00480, EC 2.7.2.4). Catalysed by aspartate kinase: ST398NM01_1329, ST398NM01_1394.
  4-Phospho-L-aspartate <=> L-Aspartate 4-semialdehyde. L-Aspartate 4-semialdehyde + Orthophosphate + NADP+ <=> 4-Phospho-L-aspartate + NADPH + H+ (R02291, EC 1.2.1.11). Catalysed by aspartate-semialdehyde dehydrogenase: ST398NM01_1395.
  Ascorbate <=> L-Ascorbate 6-phosphate. Protein N(pi)-phospho-L-histidine + Ascorbate <=> Protein histidine + L-Ascorbate 6-phosphate (R07671, EC 2.7.1.194). Catalysed by ascorbate PTS system EIIA or EIIAB component: ST398NM01_0412; ascorbate PTS system EIIB component: ST398NM01_0411; ascorbate PTS system EIIC component: ST398NM01_0410.
  Oxaloacetate <=> Phosphoenolpyruvate. ATP + Oxaloacetate <=> ADP + Phosphoenolpyruvate + CO2 (R00341, EC 4.1.1.49). Catalysed by phosphoenolpyruvate carboxykinase (ATP): ST398NM01_1839.
  Sulfite <=> Hydrogen sulfide. Hydrogen sulfide + 3 NADP+ + 3 H2O <=> Sulfite + 3 NADPH + 3 H+ (R00858, EC 1.8.1.2). Catalysed by sulfite reductase (NADPH) flavoprotein alpha-component: ST398NM01_2668.
  Nitrate <=> Nitrite. Nitrate + Hydroquinone <=> Nitrite + Quinone + H2O (R09497, EC 1.7.5.1). Catalysed by nitrate reductase / nitrite oxidoreductase, alpha subunit: ST398NM01_2450; nitrate reductase / nitrite oxidoreductase, beta subunit: ST398NM01_2449; nitrate reductase gamma subunit: ST398NM01_2447.
  (Z)-But-2-ene-1,2,3-tricarboxylate <=> (2S,3R)-3-Hydroxybutane-1,2,3-tricarboxylate. (2S,3R)-3-Hydroxybutane-1,2,3-tricarboxylate <=> (Z)-But-2-ene-1,2,3-tricarboxylate + H2O (R04425, EC 4.2.1.99). Catalysed by aconitate hydratase A / 2-methylisocitrate dehydratase: ST398NM01_1352.
  (S)-Malate <=> Oxaloacetate. (S)-Malate + Quinone <=> Oxaloacetate + Hydroquinone (R00361, EC 1.1.5.4). Catalysed by malate dehydrogenase (quinone): ST398NM01_2418, ST398NM01_2655.
  Nitric oxide <=> Nitrous oxide. 2 Nitric oxide + 2 Ferrocytochrome c + 2 H+ <=> Nitrous oxide + 2 Ferricytochrome c + H2O (R00294, EC 1.7.2.5). Catalysed by nitric oxide reductase subunit B: ST398NM01_0277.
  Acetaldehyde <=> Acetate. Acetaldehyde + NAD+ + H2O <=> Acetate + NADH + H+ (R00710, EC 1.2.1.3). Catalysed by aldehyde dehydrogenase (NAD+): ST398NM01_0181, ST398NM01_2164.
  Glycolate <=> Glyoxylate. Glycolate + NAD+ <=> Glyoxylate + NADH + H+ (R00717, EC 1.1.1.26). Catalysed by glyoxylate reductase: ST398NM01_0913.
  Pyruvate <=> Phosphoenolpyruvate. ATP + Pyruvate <=> ADP + Phosphoenolpyruvate (R00200, EC 2.7.1.40). Catalysed by pyruvate kinase: ST398NM01_1751.
  Pyruvate <=> Acetyl-CoA. Pyruvate + CoA + NAD+ <=> Acetyl-CoA + CO2 + NADH + H+ (R00209, EC 1.2.1.104). Catalysed by pyruvate dehydrogenase E1 component subunit alpha: ST398NM01_1090; pyruvate dehydrogenase E1 component subunit beta: ST398NM01_1091; dihydrolipoyl dehydrogenase: ST398NM01_1093, ST398NM01_1584; pyruvate dehydrogenase E2 component (dihydrolipoyllysine-residue acetyltransferase): ST398NM01_1092.
  Pyruvate <=> Acetyl-CoA. Acetyl-CoA + Formate <=> CoA + Pyruvate (R00212, EC 2.3.1.54). Catalysed by formate C-acetyltransferase: ST398NM01_0235.
  L-Glutamate <=> L-Glutamine. 2 L-Glutamate + NADP+ <=> L-Glutamine + 2-Oxoglutarate + NADPH + H+ (R00114, EC 1.4.1.13). Catalysed by glutamate synthase (NADPH) large chain: ST398NM01_0537; glutamate synthase (NADPH) small chain: ST398NM01_0538.
  L-Glutamate <=> 2-Oxoglutarate. L-Glutamate + NAD+ + H2O <=> 2-Oxoglutarate + Ammonia + NADH + H+ (R00243, EC 1.4.1.2). Catalysed by glutamate dehydrogenase: ST398NM01_0941.
  2-Oxoglutarate <=> Succinyl-CoA. 2-Oxoglutarate + CoA + NAD+ <=> Succinyl-CoA + CO2 + NADH + H+ (R08549, EC 1.2.1.105). Catalysed by 2-oxoglutarate dehydrogenase E1 component: ST398NM01_1415; dihydrolipoyl dehydrogenase: ST398NM01_1093, ST398NM01_1584; 2-oxoglutarate dehydrogenase E2 component (dihydrolipoamide succinyltransferase): ST398NM01_1414.
  4-Aminobutanoate <=> Succinate semialdehyde. 4-Aminobutanoate + 2-Oxoglutarate <=> Succinate semialdehyde + L-Glutamate (R01648, EC 2.6.1.19). Catalysed by 4-aminobutyrate aminotransferase: ST398NM01_2652.
  L-Glutamyl-tRNA(Glu) <=> (S)-4-Amino-5-oxopentanoate. L-Glutamyl-tRNA(Glu) + NADPH + H+ <=> (S)-4-Amino-5-oxopentanoate + tRNA(Glu) + NADP+ (R04109, EC 1.2.1.70). Catalysed by glutamyl-tRNA reductase: ST398NM01_1727.
  (S)-4-Amino-5-oxopentanoate <=> 5-Aminolevulinate. 5-Aminolevulinate <=> (S)-4-Amino-5-oxopentanoate (R02272, EC 5.4.3.8). Catalysed by glutamate-1-semialdehyde 2,1-aminomutase: ST398NM01_1722, ST398NM01_1957.
  5-Aminolevulinate <=> Porphobilinogen. 2 5-Aminolevulinate <=> Porphobilinogen + 2 H2O (R00036, EC 4.2.1.24). Catalysed by porphobilinogen synthase: ST398NM01_1723.
  Porphobilinogen <=> Hydroxymethylbilane. 4 Porphobilinogen + H2O <=> Hydroxymethylbilane + 4 Ammonia (R00084, EC 2.5.1.61). Catalysed by hydroxymethylbilane synthase: ST398NM01_1725.
  Hydroxymethylbilane <=> Uroporphyrinogen III. Hydroxymethylbilane <=> Uroporphyrinogen III + H2O (R03165, EC 4.2.1.75). Catalysed by uroporphyrinogen-III synthase: ST398NM01_1724.
  Uroporphyrinogen III <=> Precorrin 2. 2 S-Adenosyl-L-methionine + Uroporphyrinogen III <=> 2 S-Adenosyl-L-homocysteine + Precorrin 2 (R03194, EC 2.1.1.107). Catalysed by uroporphyrin-III C-methyltransferase: ST398NM01_2451.
  3-Phospho-D-glycerate <=> 3-Phosphonooxypyruvate. 3-Phospho-D-glycerate + NAD+ <=> 3-Phosphonooxypyruvate + NADH + H+ (R01513, EC 1.1.1.95). Catalysed by D-3-phosphoglycerate dehydrogenase / 2-oxoglutarate reductase: ST398NM01_1776.
  D-Ribose 5-phosphate <=> 5-Phospho-alpha-D-ribose 1-diphosphate. ATP + D-Ribose 5-phosphate <=> AMP + 5-Phospho-alpha-D-ribose 1-diphosphate (R01049, EC 2.7.6.1). Catalysed by ribose-phosphate pyrophosphokinase: ST398NM01_0566.
  D-Lysine <=> 6-Amino-2-oxohexanoate. D-Lysine + 2-Oxo acid <=> 6-Amino-2-oxohexanoate + D-Amino acid (R02851, EC 2.6.1.21). Catalysed by D-alanine transaminase: ST398NM01_1803.
  L-Serine <=> O-Acetyl-L-serine. L-Serine + Acetyl-CoA <=> O-Acetyl-L-serine + CoA (R00586, EC 2.3.1.30). Catalysed by serine O-acetyltransferase: ST398NM01_0604.
  Hydrogen sulfide + O-Acetyl-L-serine <=> Acetate + L-Cysteine. O-Acetyl-L-serine + Hydrogen sulfide <=> L-Cysteine + Acetate (R00897, EC 2.5.1.47). Catalysed by cysteine synthase: ST398NM01_0579.
  L-Serine <=> 5,10-Methylenetetrahydromethanopterin. L-Serine + 5,6,7,8-Tetrahydromethanopterin <=> 5,10-Methylenetetrahydromethanopterin + Glycine + H2O (R09099, EC 2.1.2.1). Catalysed by glycine hydroxymethyltransferase: ST398NM01_2155.
  2-Phospho-D-glycerate <=> 3-Phospho-D-glycerate (R01518, EC 5.4.2.11, 5.4.2.12). Catalysed by 2,3-bisphosphoglycerate-dependent phosphoglycerate mutase: ST398NM01_0453, ST398NM01_2467; 2,3-bisphosphoglycerate-independent phosphoglycerate mutase: ST398NM01_0854.
  alpha-D-Glucose 6-phosphate <=> beta-D-Fructose 6-phosphate (R02740, EC 5.3.1.9). Catalysed by glucose-6-phosphate isomerase: ST398NM01_0945.
  Formate <=> CO2. Formate + NAD+ <=> H+ + CO2 + NADH (R00519, EC 1.17.1.9). Catalysed by formate dehydrogenase: ST398NM01_0191; formate dehydrogenase major subunit: ST398NM01_2360.
  2,3-Dihydroxytoluene <=> 2-Hydroxy-6-keto-2,4-heptadienoate. 2,3-Dihydroxytoluene + Oxygen <=> 2-Hydroxy-6-keto-2,4-heptadienoate (R04089, EC 1.13.11.2). Catalysed by catechol 2,3-dioxygenase: ST398NM01_1192, ST398NM01_2574.
  D-Gluconic acid <=> 6-Phospho-D-gluconate. ATP + D-Gluconic acid <=> ADP + 6-Phospho-D-gluconate (R01737, EC 2.7.1.12). Catalysed by gluconokinase: ST398NM01_2556.
  L-Aspartate 4-semialdehyde <=> (2S,4S)-4-Hydroxy-2,3,4,5-tetrahydrodipicolinate. L-Aspartate 4-semialdehyde + Pyruvate <=> (2S,4S)-4-Hydroxy-2,3,4,5-tetrahydrodipicolinate + H2O (R10147, EC 4.3.3.7). Catalysed by 4-hydroxy-tetrahydrodipicolinate synthase: ST398NM01_1396.
  3-Hydroxypimeloyl-CoA <=> 3-Oxopimeloyl-CoA. 3-Hydroxypimeloyl-CoA + NAD+ <=> 3-Oxopimeloyl-CoA + NADH + H+ (R05305, EC 1.1.1.35). Catalysed by 3-hydroxyacyl-CoA dehydrogenase: ST398NM01_0242.
  3-Oxopimeloyl-CoA <=> Glutaryl-CoA. 3-Oxopimeloyl-CoA + CoA <=> Glutaryl-CoA + Acetyl-CoA (R05586, EC 2.3.1.16). Catalysed by acetyl-CoA acyltransferase: ST398NM01_0241.
  Urea <=> HCO3- + Ammonia. Urea + 2 H2O <=> HCO3- + 2 Ammonia (R13420, EC 3.5.1.5). Catalysed by urease subunit alpha: ST398NM01_2340; urease subunit beta: ST398NM01_2339; urease subunit gamma: ST398NM01_2338.
  Ammonia <=> L-Glutamine. ATP + L-Glutamate + Ammonia <=> ADP + Orthophosphate + L-Glutamine (R00253, EC 6.3.1.2). Catalysed by glutamine synthetase: ST398NM01_1311.
  3'-Phosphoadenylyl sulfate <=> Adenylyl sulfate. 3'-Phosphoadenylyl sulfate + H2O <=> Adenylyl sulfate + Orthophosphate (R00508, EC 3.1.3.7). Catalysed by bifunctional oligoribonuclease and PAP phosphatase NrnA: ST398NM01_1757.
  O-Succinyl-L-homoserine + Hydrogen sulfide <=> L-Homocysteine + Succinate (R01288, EC 2.5.1.48). Catalysed by cystathionine gamma-synthase: ST398NM01_0439.
  Carbamoyl phosphate <=> Ammonia + CO2. ATP + Ammonia + HCO3- <=> ADP + Carbamoyl phosphate + H2O (R00150, EC 2.7.2.2). Catalysed by carbamate kinase: ST398NM01_1164, ST398NM01_2682.
  D-Glucose 1-phosphate <=> UDP-glucose. UTP + D-Glucose 1-phosphate <=> Diphosphate + UDP-glucose (R00289, EC 2.7.7.9). Catalysed by UTP--glucose-1-phosphate uridylyltransferase: ST398NM01_2549.
  (R)-Lactate <=> Pyruvate. (R)-Lactate + NAD+ <=> Pyruvate + NADH + H+ (R00704, EC 1.1.1.28). Catalysed by D-lactate dehydrogenase: ST398NM01_2576, ST398NM01_2610.
  Ethanol <=> Acetaldehyde. Ethanol + NAD+ <=> Acetaldehyde + NADH + H+ (R00754, EC 1.1.1.1). Catalysed by acetaldehyde dehydrogenase / alcohol dehydrogenase: ST398NM01_0162; alcohol dehydrogenase, propanol-preferring: ST398NM01_0686.
  D-Fructose 1-phosphate <=> Glycerone phosphate. D-Fructose 1-phosphate <=> Glycerone phosphate + D-Glyceraldehyde (R02568, EC 4.1.2.13). Catalysed by fructose-bisphosphate aldolase, class I: ST398NM01_2654; fructose-bisphosphate aldolase, class II: ST398NM01_2167.
  alpha-D-Glucose <=> beta-D-Glucose (R01602, EC 5.1.3.3). Catalysed by aldose 1-epimerase: ST398NM01_2391.
  beta-D-Glucose <=> beta-D-Glucose 6-phosphate. ATP + beta-D-Glucose <=> ADP + beta-D-Glucose 6-phosphate (R01600, EC 2.7.1.2). Catalysed by glucokinase: ST398NM01_1612.
  alpha-D-Glucose <=> alpha-D-Glucose 6-phosphate. ATP + alpha-D-Glucose <=> ADP + alpha-D-Glucose 6-phosphate (R01786, EC 2.7.1.2). Catalysed by glucokinase: ST398NM01_1612.
  D-Glucose 1-phosphate <=> alpha-D-Glucose 6-phosphate (R00959, EC 5.4.2.2). Catalysed by phosphoglucomutase: ST398NM01_2547.
  Butanal <=> Butanoyl-CoA. Butanal + CoA + NAD+ <=> Butanoyl-CoA + NADH + H+ (R01172, EC 1.2.1.10). Catalysed by acetaldehyde dehydrogenase / alcohol dehydrogenase: ST398NM01_0162.
  Benzoyl phosphate <=> Benzoate. Benzoyl phosphate + H2O <=> Benzoate + Orthophosphate (R01421, EC 3.6.1.7). Catalysed by acylphosphatase: ST398NM01_1406.
  L-Homoserine <=> O-Phospho-L-homoserine. ATP + L-Homoserine <=> ADP + O-Phospho-L-homoserine (R01771, EC 2.7.1.39). Catalysed by homoserine kinase: ST398NM01_1332.
  O-Phospho-L-homoserine <=> L-Threonine. O-Phospho-L-homoserine + H2O <=> L-Threonine + Orthophosphate (R01466, EC 4.2.3.1). Catalysed by threonine synthase: ST398NM01_1331.
  L-Threonine <=> Glycine. L-Threonine <=> Glycine + Acetaldehyde (R00751, EC 4.1.2.48). Catalysed by threonine aldolase: ST398NM01_1322.
  L-Homoserine <=> L-Aspartate 4-semialdehyde. L-Homoserine + NAD+ <=> L-Aspartate 4-semialdehyde + NADH + H+ (R01773, EC 1.1.1.3). Catalysed by homoserine dehydrogenase: ST398NM01_1330.
  L-Homoserine <=> L-Aspartate 4-semialdehyde. L-Homoserine + NADP+ <=> L-Aspartate 4-semialdehyde + NADPH + H+ (R01775, EC 1.1.1.3). Catalysed by homoserine dehydrogenase: ST398NM01_1330.
  L-Homoserine <=> O-Succinyl-L-homoserine. Succinyl-CoA + L-Homoserine <=> CoA + O-Succinyl-L-homoserine (R01777, EC 2.3.1.46). Catalysed by homoserine O-acetyltransferase/O-succinyltransferase: ST398NM01_0012.
  (S)-Lactate <=> Pyruvate. (S)-Lactate + NAD+ <=> Pyruvate + NADH + H+ (R00703, EC 1.1.1.27). Catalysed by L-lactate dehydrogenase: ST398NM01_0252, ST398NM01_2650.
  (S)-Lactate <=> (S)-Malate. (S)-Malate <=> (S)-Lactate + CO2 (R11074, EC 4.1.1.101). Catalysed by malolactic enzyme: ST398NM01_0847.
  N-Succinyl-LL-2,6-diaminoheptanedioate <=> LL-2,6-Diaminoheptanedioate. N-Succinyl-LL-2,6-diaminoheptanedioate + H2O <=> Succinate + LL-2,6-Diaminoheptanedioate (R02734, EC 3.5.1.18). Catalysed by succinyl-diaminopimelate desuccinylase: ST398NM01_1804, ST398NM01_2062.
  meso-2,6-Diaminoheptanedioate <=> L-Lysine. meso-2,6-Diaminoheptanedioate <=> L-Lysine + CO2 (R00451, EC 4.1.1.20). Catalysed by diaminopimelate decarboxylase: ST398NM01_1401.
  D-Fructose <=> D-Fructose 1-phosphate. Protein N(pi)-phospho-L-histidine + D-Fructose <=> Protein histidine + D-Fructose 1-phosphate (R03232, EC 2.7.1.202). Catalysed by fructose PTS system EIIBC or EIIC component: ST398NM01_0777.
  7-Methyl-3-oxo-6-octenoyl-CoA <=> 5-Methylhex-4-enoyl-CoA + Acetyl-CoA. 7-Methyl-3-oxo-6-octenoyl-CoA + CoA <=> 5-Methylhex-4-enoyl-CoA + Acetyl-CoA (R08091, EC 2.3.1.16). Catalysed by acetyl-CoA acyltransferase: ST398NM01_0241.
  5-Methyl-3-oxo-4-hexenoyl-CoA <=> 3-Methylcrotonyl-CoA. 5-Methyl-3-oxo-4-hexenoyl-CoA + CoA <=> 3-Methylcrotonyl-CoA + Acetyl-CoA (R08095, EC 2.3.1.16). Catalysed by acetyl-CoA acyltransferase: ST398NM01_0241.
  2,3,4,5-Tetrahydrodipicolinate <=> (2S,4S)-4-Hydroxy-2,3,4,5-tetrahydrodipicolinate. 2,3,4,5-Tetrahydrodipicolinate + NAD+ + H2O <=> (2S,4S)-4-Hydroxy-2,3,4,5-tetrahydrodipicolinate + NADH + H+ (R04198, EC 1.17.1.8). Catalysed by 4-hydroxy-tetrahydrodipicolinate reductase: ST398NM01_1397.
  2,3,4,5-Tetrahydrodipicolinate <=> (2S,4S)-4-Hydroxy-2,3,4,5-tetrahydrodipicolinate. 2,3,4,5-Tetrahydrodipicolinate + NADP+ + H2O <=> (2S,4S)-4-Hydroxy-2,3,4,5-tetrahydrodipicolinate + NADPH + H+ (R04199, EC 1.17.1.8). Catalysed by 4-hydroxy-tetrahydrodipicolinate reductase: ST398NM01_1397.
  3-Sulfocatechol <=> 2-Hydroxymuconate. 3-Sulfocatechol + Oxygen + H2O <=> 2-Hydroxymuconate + Sulfite (R07795, EC 1.13.11.2). Catalysed by catechol 2,3-dioxygenase: ST398NM01_1192, ST398NM01_2574.
  Chloroacetaldehyde <=> Chloroacetic acid. Chloroacetaldehyde + NAD+ + H2O <=> Chloroacetic acid + NADH + H+ (R05286, EC 1.2.1.3). Catalysed by aldehyde dehydrogenase (NAD+): ST398NM01_0181, ST398NM01_2164.
  trans-3-Chloro-2-propene-1-ol <=> trans-3-Chloroallyl aldehyde. trans-3-Chloro-2-propene-1-ol + NAD+ <=> trans-3-Chloroallyl aldehyde + NADH + H+ (R05233, EC 1.1.1.1). Catalysed by acetaldehyde dehydrogenase / alcohol dehydrogenase: ST398NM01_0162; alcohol dehydrogenase, propanol-preferring: ST398NM01_0686.
  trans-3-Chloroallyl aldehyde <=> trans-3-Chloroacrylic acid. trans-3-Chloroallyl aldehyde + H2O <=> trans-3-Chloroacrylic acid + 2 H+ (R05237, EC 1.2.1.3). Catalysed by aldehyde dehydrogenase (NAD+): ST398NM01_0181, ST398NM01_2164.
  cis-3-Chloro-2-propene-1-ol <=> cis-3-Chloroallyl aldehyde. cis-3-Chloro-2-propene-1-ol + NAD+ <=> cis-3-Chloroallyl aldehyde + NADH + H+ (R05234, EC 1.1.1.1). Catalysed by acetaldehyde dehydrogenase / alcohol dehydrogenase: ST398NM01_0162; alcohol dehydrogenase, propanol-preferring: ST398NM01_0686.
  cis-3-Chloroallyl aldehyde <=> cis-3-Chloroacrylic acid. cis-3-Chloroallyl aldehyde + H2O <=> cis-3-Chloroacrylic acid + 2 H+ (R05238, EC 1.2.1.3). Catalysed by aldehyde dehydrogenase (NAD+): ST398NM01_0181, ST398NM01_2164.
  3-Vinylcatechol <=> 2-Hydroxy-6-oxoocta-2,4,7-trienoate. 3-Vinylcatechol + Oxygen <=> 2-Hydroxy-6-oxoocta-2,4,7-trienoate (R05404, EC 1.13.11.2). Catalysed by catechol 2,3-dioxygenase: ST398NM01_1192, ST398NM01_2574.
  Benzoylacetyl-CoA <=> Benzoyl-CoA. Benzoylacetyl-CoA + CoA <=> Benzoyl-CoA + Acetyl-CoA (R05506, EC 2.3.1.16). Catalysed by acetyl-CoA acyltransferase: ST398NM01_0241.
  4-Chlorocatechol <=> 5-Chloro-2-hydroxymuconic semialdehyde. 4-Chlorocatechol + Oxygen <=> 5-Chloro-2-hydroxymuconic semialdehyde (R05406, EC 1.13.11.2). Catalysed by catechol 2,3-dioxygenase: ST398NM01_1192, ST398NM01_2574.
  Lactoyl-CoA <=> (S)-Lactate. Lactoyl-CoA + Acetate <=> (S)-Lactate + Acetyl-CoA (R05508, EC 2.8.3.1). Catalysed by propionate CoA-transferase: ST398NM01_0245.
  1-Hydroxymethylnaphthalene <=> 1-Naphthaldehyde. 1-Hydroxymethylnaphthalene + NAD+ <=> 1-Naphthaldehyde + NADH + H+ (R06917, EC 1.1.1.1). Catalysed by acetaldehyde dehydrogenase / alcohol dehydrogenase: ST398NM01_0162; alcohol dehydrogenase, propanol-preferring: ST398NM01_0686.
  (2-Naphthyl)methanol <=> 2-Naphthaldehyde. (2-Naphthyl)methanol + NAD+ <=> 2-Naphthaldehyde + NADH + H+ (R06927, EC 1.1.1.1). Catalysed by acetaldehyde dehydrogenase / alcohol dehydrogenase: ST398NM01_0162; alcohol dehydrogenase, propanol-preferring: ST398NM01_0686.
  (R)-Lactate <=> Methylglyoxal. (R)-Lactate <=> Methylglyoxal + H2O (R09796, EC 4.2.1.130). Catalysed by D-lactate dehydratase / protein deglycase: ST398NM01_0626.
  Methanesulfonic acid <=> Sulfite. Methanesulfonic acid + Reduced FMN + Oxygen <=> FMN + Sulfite + H2O + Formaldehyde (R10206, EC 1.14.14.34, 1.14.14.5). Catalysed by FMN reductase: ST398NM01_0420.
  3,24-Dioxocholest-4-en-26-oyl-CoA <=> 3-Oxochol-4-en-24-oyl-CoA. 3,24-Dioxocholest-4-en-26-oyl-CoA + CoA <=> 3-Oxochol-4-en-24-oyl-CoA + Propanoyl-CoA (R13467, EC 2.3.1.16). Catalysed by acetyl-CoA acyltransferase: ST398NM01_0241.
  3,22-Dioxochol-4-en-24-oyl-CoA <=> 3-Oxopregnene-20-carboxyl-CoA. 3,22-Dioxochol-4-en-24-oyl-CoA + CoA <=> 3-Oxopregnene-20-carboxyl-CoA + Acetyl-CoA (R13471, EC 2.3.1.16). Catalysed by acetyl-CoA acyltransferase: ST398NM01_0241.
  3-[(3aS,4S,5R,7aS)-5-Hydroxy-7a-methyl-1-oxooctahydro-1H-inden-4-yl]-3-oxopropanoyl-CoA <=> (3aS,4S,5R,7aS)-5-Hydroxy-7a-methyl-1-oxooctahydro-1H-indene-4-carboxyl-CoA + Acetyl-CoA. 3-[(3aS,4S,5R,7aS)-5-Hydroxy-7a-methyl-1-oxooctahydro-1H-inden-4-yl]-3-oxopropanoyl-CoA + CoA <=> (3aS,4S,5R,7aS)-5-Hydroxy-7a-methyl-1-oxooctahydro-1H-indene-4-carboxyl-CoA + Acetyl-CoA (R13479, EC 2.3.1.16). Catalysed by acetyl-CoA acyltransferase: ST398NM01_0241.
  9-Carboxy-6-methyl-3,7-dioxononanoyl-CoA <=> 7-Carboxy-4-methyl-5-oxoheptanoyl-CoA. 9-Carboxy-6-methyl-3,7-dioxononanoyl-CoA + CoA <=> 7-Carboxy-4-methyl-5-oxoheptanoyl-CoA + Acetyl-CoA (R13483, EC 2.3.1.16). Catalysed by acetyl-CoA acyltransferase: ST398NM01_0241.

## Modules complete in this genome
  Formaldehyde assimilation, ribulose monophosphate pathway (M00345)
  Pentose phosphate pathway (Pentose phosphate cycle) (M00004)
  Pentose phosphate pathway, oxidative phase, glucose-6P => ribulose-5P (M00006)
  Pentose phosphate pathway, non-oxidative phase, fructose-6P => ribose-5P (M00007)
  Phosphate acetyltransferase-acetate kinase pathway, acetyl-CoA => acetate (M00579)
  Pentose phosphate pathway, archaea, fructose-6P => ribose-5P (M00580)
